One subsystem of Lactobacillus plantarum strain RI-405 (Tjmoutinho/Lactobacillus), a genome-scale metabolic model of Lactiplantibacillus plantarum: 10 reactions and 10 genes.
The model file names no subsystems; reactions are grouped by the subsystem or pathway that their identifiers have in BiGG, VMH, KEGG or MetaCyc, so a group may be only a fragment of its pathway.

1. sn-Glycero-3-phosphocholine glycerophosphohydrolase, EC 3.1.4.2, 3.1.4.46
   H2O + Glycerophosphocholine → H+ + Glycerol-3-phosphate + Choline  (cytosol)
   Genes: 1590_._363_._peg_._2699 or 1590_._363_._peg_._2879 or 1590_._363_._peg_._650

2. sn-Glycerol-3-phosphate:oxygen 2-oxidoreductase, EC 1.1.3.21
   O2 + Glycerol-3-phosphate → H2O2 + Glycerone-phosphate  (cytosol)
   Genes: 1590_._363_._peg_._2101

3. sn-Glycerol-3-phosphate:NADP+ 2-oxidoreductase, EC 1.1.1.94
   NADP + Glycerol-3-phosphate ⇌ NADPH + H+ + Glycerone-phosphate  (cytosol)
   Genes: 1590_._363_._peg_._1952 or 1590_._363_._peg_._1952

4. sn-Glycerol-3-phosphate:NAD+ 2-oxidoreductase, EC 1.1.1.8, 1.1.1.94
   NAD + Glycerol-3-phosphate ⇌ NADH + H+ + Glycerone-phosphate  (cytosol)
   Genes: 1590_._363_._peg_._1952 or 1590_._363_._peg_._1952

5. Acyl-CoA:glycerone-phosphate O-acyltransferase, EC 2.3.1.42
   Glycerone-phosphate + Acyl-CoA ⇌ CoA + Acylglycerone phosphate  (cytosol)
   Genes: 1590_._363_._peg_._282

6. sn-Glycero-3-phosphoethanolamine glycerophosphohydrolase, EC 3.1.4.2, 3.1.4.46
   H2O + Glycerophosphoethanolamine ⇌ H+ + Glycerol-3-phosphate + Aminoethanol  (cytosol)
   Genes: 1590_._363_._peg_._2699 or 1590_._363_._peg_._2879 or 1590_._363_._peg_._650

7. CTP:sn-glycerol-3-phosphate cytidylyltransferase, EC 2.7.7.39
   CTP + Glycerol-3-phosphate ⇌ PPi + CDPglycerol  (cytosol)
   Genes: 1590_._363_._peg_._1300

8. ethanolamine ammonia-lyase (acetaldehyde-forming), EC 4.3.1.7
   Aminoethanol ⇌ NH3 + Acetaldehyde  (cytosol)
   Genes: 1590_._363_._peg_._3303

9. ATP:choline phosphotransferase, EC 2.7.1.32
   ATP + Choline ⇌ ADP + H+ + Phosphocholine  (cytosol)
   Genes: 1590_._363_._peg_._2337

10. CTP:ethanolamine-phosphate cytidylyltransferase, EC 2.7.7.14
   CTP + Phosphoethanolamine ⇌ PPi + CDPethanolamine  (cytosol)
   Genes: 1590_._363_._peg_._1674

Subsystem: Glycerophospholipid metabolism